One subsystem of Phenylobacterium-zucineum (paromita98/RECONSTRUCTION-OF-GENOME-SCALE-METABOLIC-MODEL), a genome-scale metabolic model of Phenylobacterium zucineum: 27 reactions and 11 genes.

1. D-Fructose-1,6-bisphosphate 1-phosphohydrolase, EC 3.1.3.11
   H2O + D-fructose-1,6-bisphosphate -> Phosphate + D-fructose-6-phosphate  (cytosol)
   Genes: NC_011144_1_1851404_1850484
   KEGG R00762; MetaNetX MNXR106670

2. D-Fructose 6-phosphate:D-glyceraldehyde-3-phosphate glycolaldehyde transferase, EC 2.2.1.1
   D-fructose-6-phosphate + Glyceraldehyde3-phosphate <-> D-Xylulose5-phosphate + D-Erythrose4-phosphate  (cytosol)
   Genes: NC_011144_1_3618352_3620262
   KEGG R01067; MetaNetX MNXR106812

3. D-Xylulose-5-phosphate:formaldehyde glycolaldehydetransferase, EC 2.2.1.3
   Formaldehyde + D-Xylulose5-phosphate -> Glycerone + Glyceraldehyde3-phosphate  (cytosol)
   Genes: NC_011144_1_3618343_3620262
   KEGG R01440; MetaNetX MNXR106991

4. D-glyceraldehyde-3-phosphate aldose-ketose-isomerase, EC 5.3.1.1
   Glyceraldehyde3-phosphate <-> Glycerone-phosphate  (cytosol)
   Genes: NC_011144_1_1963634_1962912
   KEGG R01015; MetaNetX MNXR104918

5. D-fructose-1,6-bisphosphate D-glyceraldehyde-3-phosphate-lyase (glycerone-phosphate-forming), EC 4.1.2.13, 4.1.2.7
   D-fructose-1,6-bisphosphate <-> Glycerone-phosphate + Glyceraldehyde3-phosphate  (cytosol)
   KEGG R01068; MetaNetX MNXR99459

6. Sedoheptulose 1,7-bisphosphate D-glyceraldehyde-3-phosphate-lyase, EC 4.1.2.13, 4.1.2.7
   Sedoheptulose 1,7-bisphosphate <-> Glycerone-phosphate + D-Erythrose4-phosphate  (cytosol)
   KEGG R01829; MetaNetX MNXR99461

7. D-Fructose 1-phosphate D-glyceraldehyde-3-phosphate-lyase, EC 4.1.2.13, 4.1.2.7
   D-fructose-1-phosphate <-> Glycerone-phosphate + D-Glyceraldehyde  (cytosol)
   KEGG R02568; MetaNetX MNXR99460

8. beta-D-fructose-1,6-bisphosphate D-glyceraldehyde-3-phosphate-lyase (glycerone-phosphate-forming), EC 4.1.2.13, 4.1.2.7
   1,6-di-O-phosphonato-beta-D-fructofuranose <-> Glycerone-phosphate + Glyceraldehyde3-phosphate  (cytosol)

9. D-Glyceraldehyde-3-phosphate:NAD+ oxidoreductase(phosphorylating), EC 1.2.1.12
   Phosphate + NAD + Glyceraldehyde3-phosphate <-> H+ + NADH + 1,3-Bisphospho-D-glycerate  (cytosol)
   Genes: NC_011144_1_3621700_3622704
   KEGG R01061; MetaNetX MNXR100040

10. ATP:3-phospho-D-glycerate 1-phosphotransferase, EC 2.7.2.3
   3-Phosphoglycerate + ATP <-> ADP + 1,3-Bisphospho-D-glycerate  (cytosol)
   Genes: NC_011143_1_47366_46185 or NC_011144_1_3622724_3623923
   KEGG R01512; MetaNetX MNXR102538

11. Sedoheptulose-7-phosphate:D-glyceraldehyde-3-phosphate glycolaldehyde transferase, EC 2.2.1.1
   Glyceraldehyde3-phosphate + Sedoheptulose7-phosphate <-> ribose-5-phosphate + D-Xylulose5-phosphate  (cytosol)
   Genes: NC_011144_1_3618352_3620262
   MetaNetX MNXR107105

12. D-ribose-5-phosphate aldose-ketose-isomerase, EC 5.3.1.6
   ribose-5-phosphate <-> D-Ribulose5-phosphate  (cytosol)
   Genes: NC_011144_1_2223349_2222717
   MetaNetX MNXR106809

13. D-Ribulose-5-phosphate 3-epimerase, EC 5.1.3.1
   D-Ribulose5-phosphate <-> D-Xylulose5-phosphate  (cytosol)
   Genes: NC_011144_1_3961889_3961245
   KEGG R01529; MetaNetX MNXR104083

14. D-xylulose-5-phosphate:thiamin diphosphate glycolaldehydetransferase, EC 2.2.1.1
   TPP + D-Xylulose5-phosphate <-> Glyceraldehyde3-phosphate + 2-(1,2-Dihydroxyethyl)-TPP  (cytosol)
   Genes: NC_011144_1_3618352_3620262
   KEGG R06861; MetaNetX MNXR110598

15. sedoheptulose-7-phosphate:D-glyceraldehyde-3-phosphate glyceronetransferase, EC 2.2.1.2
   Glyceraldehyde3-phosphate + Sedoheptulose7-phosphate <-> D-fructose-6-phosphate + D-Erythrose4-phosphate  (cytosol)
   Genes: NC_011143_1_219073_218003 or NC_011144_1_3776803_3777453
   KEGG R08575; MetaNetX MNXR112107

16. beta-D-Fructose 6-phosphate:D-glyceraldehyde-3-phosphate glycolaldehyde transferase, EC 2.2.1.1
   Glyceraldehyde3-phosphate + 6-O-phosphonato-beta-D-fructofuranose <-> D-Xylulose5-phosphate + D-Erythrose4-phosphate  (cytosol)
   Genes: NC_011144_1_3618352_3620262

17. Sedoheptulose-7-phosphate:D-glyceraldehyde-3-phosphate glycolaldehyde transferase, EC 2.2.1.1
   Glyceraldehyde3-phosphate + Sedoheptulose7-phosphate <-> D-Xylulose5-phosphate + alpha-D-Ribose 5-phosphate  (cytosol)
   Genes: NC_011144_1_3618352_3620262

18. D-ribose-5-phosphate aldose-ketose-isomerase, EC 5.3.1.6
   alpha-D-Ribose 5-phosphate <-> D-Ribulose5-phosphate  (cytosol)
   Genes: NC_011144_1_2223349_2222717

19. sedoheptulose-7-phosphate:D-glyceraldehyde-3-phosphate glycolaldehydetransferase, EC 2.2.1.1
   Aminofructose 6-phosphate + alpha-D-Ribose 5-phosphate <-> Sedoheptulose7-phosphate + Iminoerythrose 4-phosphate  (cytosol)
   Genes: NC_011144_1_3618352_3620262

20. sedoheptulose-7-phosphate:D-glyceraldehyde-3-phosphate glycolaldehydetransferase, EC 2.2.1.1
   ribose-5-phosphate + Aminofructose 6-phosphate <-> Sedoheptulose7-phosphate + Iminoerythrose 4-phosphate  (cytosol)
   Genes: NC_011144_1_3618352_3620262
   MetaNetX MNXR110376

21. D-Sedoheptulose-7-phosphate:thiamin diphosphate glycolaldehydetransferase, EC 2.2.1.1
   TPP + Sedoheptulose7-phosphate <-> ribose-5-phosphate + 2-(1,2-Dihydroxyethyl)-TPP  (cytosol)
   Genes: NC_011144_1_3618352_3620262
   MetaNetX MNXR110600

22. alpha,beta-Dihydroxyethyl-TPP:formaldehyde glycolaldehydetransferase, EC 2.2.1.3
   Formaldehyde + 2-(1,2-Dihydroxyethyl)-TPP -> TPP + Glycerone  (cytosol)
   Genes: NC_011144_1_3618343_3620262
   KEGG R06862; MetaNetX MNXR110599

23. D-Sedoheptulose-7-phosphate:thiamin diphosphate glycolaldehydetransferase, EC 2.2.1.1
   TPP + Sedoheptulose7-phosphate <-> 2-(1,2-Dihydroxyethyl)-TPP + alpha-D-Ribose 5-phosphate  (cytosol)
   Genes: NC_011144_1_3618352_3620262

24. ATP:glycerone phosphotransferase, EC 2.7.1.29
   ATP + Glycerone -> H+ + ADP + Glycerone-phosphate  (cytosol)
   KEGG R01011; MetaNetX MNXR97361

25. beta-D-Fructose 1,6-bisphosphate 1-phosphohydrolase, EC 3.1.3.11
   H2O + 1,6-di-O-phosphonato-beta-D-fructofuranose -> Phosphate + 6-O-phosphonato-beta-D-fructofuranose  (cytosol)
   Genes: NC_011144_1_1851404_1850484

26. Fructose-bisphosphatase, EC 3.1.3.11
   H2O + 1,6-di-O-phosphonato-beta-D-fructofuranose -> Phosphate + D-fructose-6-phosphate  (cytosol)
   Genes: NC_011144_1_1851404_1850484

27. Ribulose Phosphate 3 Epimerase, EC 5.1.3.1
   L-ribulose-5-phosphate <-> L-Xylulose 5-phosphate  (cytosol)
   Genes: NC_011144_1_3961889_3961245

Subsystem: formaldehyde assimilation III (dihydroxyacetone cycle)